SRR9206346.asm1 (Gibbons-Lab/2021_microbiome_course_data): NAD Metabolism
Organism: an organism or community that the file does not name
7 reactions and 6 genes.
The model file names no subsystems; reactions are grouped by the subsystem or pathway that their identifiers have in BiGG, VMH, KEGG or MetaCyc, so a group may be only a fragment of its pathway.

- Deamino-NAD+ + H2O => AMP + 2 H+ + Nicotinate D-ribonucleotide in the cytosol. Deamino-NAD+ nucleotidohydrolase (EC 3.6.1.22, 3.6.1.9), encoded by k141_52_3.
- H2O + Nicotinate D-ribonucleotide => Nicotinate D-ribonucleoside + Phosphate in the cytosol. 5'-nucleotidase (EC 3.1.3.-, 3.1.3.5), encoded by k141_59_192.
- ATP + Deamino-NAD+ + L-Glutamine + H2O => AMP + L-Glutamate + H+ + NAD+ + Diphosphate in the cytosol. Nicotinate-mononucleotide adenylyltransferase (EC 6.3.5.1), encoded by k141_32_33 or k141_5_44.
- H2O + NMN => Phosphate + N Ribosylnicotinamide in the cytosol. Nicotinamide ribonucleotide phosphohydrolase (EC 3.1.3.-, 3.1.3.5), encoded by k141_59_192.
- Phosphate + N Ribosylnicotinamide <=> H+ + Nicotinamide + Alpha-D-Ribose 1-phosphate in the cytosol. Purine nucleoside phosphorylase (EC 2.4.2.1), encoded by k141_37_24 or k141_49_23.
- H+ + Nicotinamide + 5-Phospho-alpha-D-ribose 1-diphosphate => NMN + Diphosphate in the cytosol. NMN synthetase (EC 2.4.2.12), no gene assigned.
- H+ + Nicotinate + Alpha-D-Ribose 1-phosphate => Nicotinate D-ribonucleoside + Phosphate in the cytosol. Nucleotide phosphatase (EC 2.4.2.1), encoded by k141_37_24.